A KEGG organism pathway
Organism: Thermococcus peptonophilus (Prokaryotes > Archaea > Methanobacteriota > Thermococcus)
Projected from a reference pathway through KEGG orthologs, so not all of it need apply to this organism.
Only part of this genome's gene assignments is listed here.

Reaction sequence 1
1) Glycerone phosphate <=> D-Glyceraldehyde 3-phosphate. D-Glyceraldehyde 3-phosphate <=> Glycerone phosphate (R01015, EC 5.3.1.1). Catalysed by triosephosphate isomerase (TIM): A0127_05580.
2) D-Glyceraldehyde 3-phosphate <=> 3-Phospho-D-glyceroyl phosphate. D-Glyceraldehyde 3-phosphate + Orthophosphate + NAD+ <=> 3-Phospho-D-glyceroyl phosphate + NADH + H+ (R01061, EC 1.2.1.59). Catalysed by glyceraldehyde-3-phosphate dehydrogenase (NAD(P)+) (phosphorylating): A0127_01245. Alternatively: D-Glyceraldehyde 3-phosphate + Orthophosphate + NADP+ <=> 3-Phospho-D-glyceroyl phosphate + NADPH + H+ (R01063, EC 1.2.1.59). Catalysed by glyceraldehyde-3-phosphate dehydrogenase (NAD(P)+) (phosphorylating): A0127_01245.
3) 3-Phospho-D-glyceroyl phosphate <=> 3-Phospho-D-glycerate. ATP + 3-Phospho-D-glycerate <=> ADP + 3-Phospho-D-glyceroyl phosphate (R01512, EC 2.7.2.3). Catalysed by phosphoglycerate kinase: A0127_09200.
Alternative to steps 2-3: D-Glyceraldehyde 3-phosphate => 3-Phospho-D-glycerate. D-Glyceraldehyde 3-phosphate + H2O + 2 Oxidized ferredoxin <=> 3-Phospho-D-glycerate + 2 H+ + 2 Reduced ferredoxin (R07159, EC 1.2.7.6). Catalysed by glyceraldehyde-3-phosphate dehydrogenase (ferredoxin): A0127_04735.
4) 3-Phospho-D-glycerate <=> 2-Phospho-D-glycerate. 2-Phospho-D-glycerate <=> 3-Phospho-D-glycerate (R01518, EC 5.4.2.12). Catalysed by 2,3-bisphosphoglycerate-independent phosphoglycerate mutase: A0127_00820.
5) 2-Phospho-D-glycerate <=> Phosphoenolpyruvate. 2-Phospho-D-glycerate <=> Phosphoenolpyruvate + H2O (R00658, EC 4.2.1.11). Catalysed by enolase 1/2/3: eno (A0127_05420), A0127_07705.
6) Phosphoenolpyruvate => Pyruvate. ATP + Pyruvate <=> ADP + Phosphoenolpyruvate (R00200, EC 2.7.1.40). Catalysed by pyruvate kinase: A0127_01775.

Reaction sequence 2
1) D-Fructose 6-phosphate <=> D-arabino-Hex-3-ulose 6-phosphate. D-arabino-Hex-3-ulose 6-phosphate <=> D-Fructose 6-phosphate (R05339, EC 5.3.1.27). Catalysed by 3-hexulose-6-phosphate synthase / 6-phospho-3-hexuloisomerase: A0127_02350.
2) D-arabino-Hex-3-ulose 6-phosphate <=> D-Ribulose 5-phosphate. D-Ribulose 5-phosphate + Formaldehyde <=> D-arabino-Hex-3-ulose 6-phosphate (R05338, EC 4.1.2.43). Catalysed by 3-hexulose-6-phosphate synthase / 6-phospho-3-hexuloisomerase: A0127_02350.
3) D-Ribulose 5-phosphate <=> D-Ribose 5-phosphate. D-Ribose 5-phosphate <=> D-Ribulose 5-phosphate (R01056, EC 5.3.1.6). Catalysed by ribose 5-phosphate isomerase A: A0127_07990.

Reaction sequence 3
1) L-Serine + L-Homocysteine => L-Cystathionine. L-Serine + L-Homocysteine <=> L-Cystathionine + H2O (R01290, EC 4.2.1.22). Catalysed by cystathionine beta-synthase: A0127_10130.
2) L-Cystathionine => L-Cysteine. L-Cystathionine + H2O <=> L-Cysteine + Ammonia + 2-Oxobutanoate (R01001, EC 4.4.1.1). Catalysed by cystathionine gamma-lyase: A0127_10135.

Reaction sequence 4 (genes listed for only part of it)
1) 3-Phospho-D-glycerate <=> 3-Phosphonooxypyruvate. 3-Phospho-D-glycerate + NAD+ <=> 3-Phosphonooxypyruvate + NADH + H+ (R01513, EC 1.1.1.95). Catalysed by D-3-phosphoglycerate dehydrogenase / 2-oxoglutarate reductase: A0127_04900.
2) 3-Phosphonooxypyruvate <=> O-Phospho-L-serine. Reaction R04173.
3) O-Phospho-L-serine => L-Serine. O-Phospho-L-serine + H2O <=> L-Serine + Orthophosphate (R00582, EC 3.1.3.3). Catalysed by phosphoserine phosphatase: A0127_03625.

Further reactions
L-Aspartate 4-semialdehyde => (2S,4S)-4-Hydroxy-2,3,4,5-tetrahydrodipicolinate. L-Aspartate 4-semialdehyde + Pyruvate <=> (2S,4S)-4-Hydroxy-2,3,4,5-tetrahydrodipicolinate + H2O (R10147, EC 4.3.3.7). Catalysed by 4-hydroxy-tetrahydrodipicolinate synthase: A0127_02670, A0127_08725.
N-Succinyl-LL-2,6-diaminoheptanedioate => LL-2,6-Diaminoheptanedioate. N-Succinyl-LL-2,6-diaminoheptanedioate + H2O <=> Succinate + LL-2,6-Diaminoheptanedioate (R02734, EC 3.5.1.18). Catalysed by succinyl-diaminopimelate desuccinylase: A0127_04475, A0127_06315, A0127_07870.
L-Aspartate 4-semialdehyde => L-Homoserine. L-Homoserine + NAD+ <=> L-Aspartate 4-semialdehyde + NADH + H+ (R01773, EC 1.1.1.3). Catalysed by homoserine dehydrogenase: A0127_07070.
L-Aspartate 4-semialdehyde => L-Homoserine. L-Homoserine + NADP+ <=> L-Aspartate 4-semialdehyde + NADPH + H+ (R01775, EC 1.1.1.3). Catalysed by homoserine dehydrogenase: A0127_07070.
N-Acetyl-L-citrulline => L-Citrulline. N-Acetyl-L-citrulline + H2O <=> Acetate + L-Citrulline (R09107, EC 3.5.1.16). Catalysed by acetylornithine deacetylase: A0127_02700.
L-Methionine => S-Adenosyl-L-methionine. Orthophosphate + Diphosphate + S-Adenosyl-L-methionine <=> ATP + L-Methionine + H2O (R00177, EC 2.5.1.6). Catalysed by S-adenosylmethionine synthetase: A0127_01980.
Indoleglycerol phosphate => L-Tryptophan. L-Serine + Indoleglycerol phosphate <=> L-Tryptophan + D-Glyceraldehyde 3-phosphate + H2O (R02722, EC 4.2.1.20). Catalysed by tryptophan synthase beta chain: A0127_07915.
N-Acetylornithine => L-Ornithine. N-Acetylornithine + H2O <=> Acetate + L-Ornithine (R00669, EC 3.5.1.16). Catalysed by acetylornithine deacetylase: A0127_02700.
Carbamoyl phosphate + L-Ornithine => L-Citrulline. Carbamoyl phosphate + L-Ornithine <=> Orthophosphate + L-Citrulline (R01398, EC 2.1.3.3). Catalysed by ornithine carbamoyltransferase: A0127_00730.
O-Phospho-L-homoserine => L-Threonine. O-Phospho-L-homoserine + H2O <=> L-Threonine + Orthophosphate (R01466, EC 4.2.3.1). Catalysed by threonine synthase: A0127_04330, A0127_07815.
D-Fructose 1,6-bisphosphate <=> D-Glyceraldehyde 3-phosphate. D-Fructose 1,6-bisphosphate <=> Glycerone phosphate + D-Glyceraldehyde 3-phosphate (R01068, EC 4.1.2.13). Catalysed by fructose 1,6-bisphosphate aldolase/phosphatase: A0127_04730; fructose-bisphosphate aldolase, class I: A0127_00175.
Phenylpyruvate => L-Phenylalanine. L-Phenylalanine + 2-Oxoglutarate <=> Phenylpyruvate + L-Glutamate (R00694, EC 2.6.1.1, 2.6.1.9). Catalysed by aspartate aminotransferase: A0127_04025; histidinol-phosphate aminotransferase: A0127_08540.
3-(4-Hydroxyphenyl)pyruvate => L-Tyrosine. L-Tyrosine + 2-Oxoglutarate <=> 3-(4-Hydroxyphenyl)pyruvate + L-Glutamate (R00734, EC 2.6.1.1, 2.6.1.9). Catalysed by aspartate aminotransferase: A0127_04025; histidinol-phosphate aminotransferase: A0127_08540.
D-Ribose 5-phosphate => 5-Phospho-alpha-D-ribose 1-diphosphate. ATP + D-Ribose 5-phosphate <=> AMP + 5-Phospho-alpha-D-ribose 1-diphosphate (R01049, EC 2.7.6.1). Catalysed by ribose-phosphate pyrophosphokinase: A0127_04210.
3-(Imidazol-4-yl)-2-oxopropyl phosphate => L-Histidinol phosphate. L-Histidinol phosphate + 2-Oxoglutarate <=> 3-(Imidazol-4-yl)-2-oxopropyl phosphate + L-Glutamate (R03243, EC 2.6.1.9). Catalysed by histidinol-phosphate aminotransferase: A0127_08540.
Pyruvate => Oxaloacetate. ATP + Pyruvate + HCO3- <=> ADP + Orthophosphate + Oxaloacetate (R00344, EC 6.4.1.1). Catalysed by pyruvate carboxylase subunit B: A0127_00170.
L-Aspartate <=> Oxaloacetate. L-Aspartate + 2-Oxoglutarate <=> Oxaloacetate + L-Glutamate (R00355, EC 2.6.1.1). Catalysed by aspartate aminotransferase: A0127_04025.
L-Aspartate => L-Asparagine. ATP + L-Aspartate + L-Glutamine + H2O <=> AMP + Diphosphate + L-Asparagine + L-Glutamate (R00578, EC 6.3.5.4). Catalysed by asparagine synthase (glutamine-hydrolysing): A0127_00390.
L-Glutamate => L-Glutamine. ATP + L-Glutamate + Ammonia <=> ADP + Orthophosphate + L-Glutamine (R00253, EC 6.3.1.2). Catalysed by glutamine synthetase: A0127_06180.
L-Glutamine => L-Glutamate. 2 L-Glutamate + NADP+ <=> L-Glutamine + 2-Oxoglutarate + NADPH + H+ (R00114, EC 1.4.1.13). Catalysed by glutamate synthase (NADPH) small chain: A0127_01575, A0127_03435, A0127_06840.
Glycine <=> L-Serine. 5,10-Methylenetetrahydrofolate + Glycine + H2O <=> Tetrahydrofolate + L-Serine (R00945, EC 2.1.2.1). Catalysed by glycine hydroxymethyltransferase: A0127_02070.
2-Oxoglutarate <=> L-Glutamate. L-Alanine + 2-Oxoglutarate <=> Pyruvate + L-Glutamate (R00258, EC 2.6.1.2). Catalysed by alanine-synthesizing transaminase: A0127_09755.
D-Fructose 6-phosphate <=> D-Fructose 1,6-bisphosphate. ADP + D-Fructose 6-phosphate <=> AMP + D-Fructose 1,6-bisphosphate (R05805, EC 2.7.1.146). Catalysed by ADP-dependent phosphofructokinase/glucokinase: A0127_02440, A0127_09685.

The pathway described above: Biosynthesis of amino acids - Thermococcus peptonophilus
KEGG pathway tpep01230
Class: Pathway map

This map presents a modular architecture of the biosynthesis pathways of twenty amino acids, which may be viewed as consisting of the core part and its extensions. The core part is the KEGG module for conversion of three-carbon compounds from glyceraldehyde-3P to pyruvate, together with the pathways around serine and glycine. This KEGG module is the most conserved one in the KEGG MODULE database and is found in almost all the completely sequenced genomes. The extensions are the pathways containing the reaction modules RM001, RM033, RM032, and RM002 for biosynthesis of branched-chain amino acids (left) and basic amino acids (bottom), and the pathways for biosynthesis of histidine and aromatic amino acids (top right). It is interesting to note that the so-called essential amino acids that cannot be synthesized in human and other organisms generally appear in these extensions. Furthermore, the bottom extension of basic amino acids appears to be most divergent containing multiple pathways for lysine biosynthesis and multiple gene sets for arginine biosynthesis.

Modules complete in this genome
Cysteine biosynthesis, homocysteine + serine => cysteine (M00338)
Glycolysis, core module involving three-carbon compounds (M00002)
PRPP biosynthesis, ribose-5P => PRPP (M00005)
Pentose phosphate pathway, archaea, fructose-6P => ribose-5P (M00580)
